One subsystem of Path2Models BMID000000140890, a genome-scale metabolic model of Chlamydophila pneumoniae TW-183: 1 reaction.
The model assigns no subsystems; reactions are grouped by the KEGG pathway of their KEGG reaction, so a group may be only a fragment of its pathway. Arrows are two-way because the pipeline did not curate directions.

1. 3-oxoadipate:NADP+ oxidoreductase, EC 1.3.1.32
   H(+) + maleylacetate + NADPH <=> NADP(+) + 3-oxoadipate  (intracellular)

Subsystem: Benzoate degradation